One subsystem of BU (cumbof/muODE), a genome-scale metabolic model of an organism or community that the file does not name: 4 reactions and 1 gene.

- H2O + L-Glutamine -> L-Glutamate + NH3 in the cytosol. L-Glutamine amidohydrolase (EC 3.5.1.38, 3.5.1.1), encoded by CP102263_1_3350.
- H2O + L-Asparagine -> NH3 + L-Aspartate in the cytosol. L-Asparagine amidohydrolase (EC 3.5.1.38, 3.5.1.1), encoded by CP102263_1_3350.
- L-Aspartate -> NH3 + Fumarate in the cytosol. L-Aspartate ammonia-lyase (EC 3.5.1.38, 3.5.1.1), encoded by CP102263_1_3350.
- H2O + D-Glutamine -> NH3 + D-Glutamate in the cytosol. D-Glutamine amidohydrolase (EC 3.5.1.38, 3.5.1.1), encoded by CP102263_1_3350.

Subsystem: L-asparagine degradation I